Reactions with no subsystem in an organism or community that the file does not name (part 4 of 4)
Subsystem of iRL766 (Fxe/biomodels), a genome-scale metabolic model of an organism or community that the file does not name. It holds 970 reactions and 642 genes.

- trans-delta2-hexaenoyl-CoA => 3-hydroxyhexanoyl-CoA in the peroxisome. Acyl-coenzyme A oxidase, encoded by AER358C.
- 3-hydroxyhexanoyl-CoA + NAD(+) => NADH + 3-oxohexanoyl-CoA in the peroxisome. D-3-hydroxyacyl-CoA dehydrogenase, encoded by AGL060W.
- CoA + 3-oxohexanoyl-CoA => acetyl-CoA + butyryl-CoA in the peroxisome. 3-ketoacyl-CoA thiolase, peroxisomal, encoded by AFR302W.
- oxygen + butyryl-CoA => hydrogen peroxide + trans-delta2-butaenoyl-CoA in the peroxisome. Acyl-coenzyme A oxidase, encoded by AER358C.
- trans-delta2-butaenoyl-CoA => 3-hydroxybutanoyl-CoA in the peroxisome. Acyl-coenzyme A oxidase, encoded by AER358C.
- 3-hydroxybutanoyl-CoA + NAD(+) => NADH + 3-keto-butanoyl-CoA in the peroxisome. D-3-hydroxyacyl-CoA dehydrogenase, encoded by AGL060W.
- CoA + 3-keto-butanoyl-CoA => 2 acetyl-CoA in the peroxisome. 3-ketoacyl-CoA thiolase, peroxisomal, encoded by AFR302W.
- 0.00829 decanoyl-CoA + 0.008277 lauroyl-CoA + 0.15423 palmitoyl-CoA + 0.037532 octadecanoyl-CoA + 0.60495 hexadecanoyl-9-ene-CoA + 0.1619 octadecanoyl-9-ene-CoA + 0.005707 tetradecanoyl-9-ene-CoA + 0.019114 myristoyl-CoA => acyl CoAs in the peroxisome. Model-specific reaction, pools acyl-CoAs PEROX (Added), no gene assigned.
- acyl CoAs => CoA + acyl acids in the peroxisome. Peroxisomal acyl-coenzyme A thioester hydrolase 1, encoded by ACL122W.
- trans-2-4-diene-CoA => trans-3-C18-CoA in the peroxisome. Peroxisomal 2,4-dienoyl-CoA reductase SPS19, encoded by ABL163W.
- trans-3-C18-CoA => trans-2-C18-CoA in the peroxisome. Delta(3,5)-Delta(2,4)-dienoyl-CoA isomerase, encoded by AGR283C.
- trans-2-C18-CoA => 3-hydroxy-C18-CoA in the peroxisome. Acyl-coenzyme A oxidase, encoded by AER358C.
- 3-hydroxy-C18-CoA + NAD(+) => 3-keto-C18-CoA + NADH in the peroxisome. D-3-hydroxyacyl-CoA dehydrogenase, encoded by AGL060W.
- CoA + 3-keto-C18-CoA => acetyl-CoA + palmitoyl-CoA in the peroxisome. 3-ketoacyl-CoA thiolase, peroxisomal, encoded by AFR302W.
- oxygen + palmitoyl-CoA => hydrogen peroxide + trans-2-C16-CoA in the peroxisome. Acyl-coenzyme A oxidase, encoded by AER358C.
- trans-2-4-diene-CoA => trans-3-C14-CoA in the peroxisome. Peroxisomal 2,4-dienoyl-CoA reductase SPS19, encoded by ABL163W.
- trans-3-C14-CoA => trans-2-C14-CoA in the peroxisome. Delta(3,5)-Delta(2,4)-dienoyl-CoA isomerase, encoded by AGR283C.
- 4-methyl-2-oxopentanoate <=> CO2 + 3-Methylbutanal in the cytoplasm. 4-Methyl-2-oxopentanoate decarboxylase, encoded by ACR211W.
- NADH + ubiquinone-9 => NAD(+) + ubiquinol in the mitochondrion. NADH-ubiquinone oxidoreductase, mitochondrial, encoded by (AER103W and ADL072C and ACR108C and ABR076C) or ADR262C or AFR447C.
- oxygen + pyridoxine <=> hydrogen peroxide + pyridoxal in the cytoplasm. Pyridoxamine 5'-phosphate oxidase, encoded by AAR186W.
- NH3 + oxygen + pyridoxal <=> hydrogen peroxide + pyridoxamine in the cytoplasm. Pyridoxamine 5'-phosphate oxidase, encoded by AAR186W.
- ATP + pyridoxamine => ADP + pyridoxamine 5'-phosphate in the cytoplasm. Pyridoxine kinase, encoded by AEL076C or AAR047C.
- oxygen + pyridoxamine 5'-phosphate => NH3 + hydrogen peroxide + pyridoxal 5'-phosphate in the cytoplasm. Pyridoxamine 5'-phosphate oxidase, encoded by AAR186W.
- ATP + pyridoxal => ADP + pyridoxal 5'-phosphate in the cytoplasm. Pyridoxine kinase, encoded by AEL076C or AAR047C.
- sulfate + ATP => 5'-adenylyl sulfate + diphosphate in the cytoplasm. Sulfate adenylyltransferase, encoded by AGR322W.
- L-glutamate + 3-(4-hydroxyphenyl)pyruvate <=> 2-oxoglutarate + L-tyrosine in the peroxisome. Aspartate aminotransferase, peroxisomal, encoded by AFR211C.
- L-glutamate + oxaloacetate <=> L-aspartate + 2-oxoglutarate in the peroxisome. Aspartate aminotransferase, peroxisomal, encoded by AFR211C.
- (R)-mevalonate + GTP => (R)-5-phosphomevalonate + GDP in the cytoplasm. Mevalonate kinase, encoded by AER335W.
- (R)-mevalonate + ATP => ADP + (R)-5-phosphomevalonate in the cytoplasm. Mevalonate kinase, encoded by AER335W.
- 1,3-beta-D-Glucan => D-Glucose in the extracellular. Exo-1,3-beta-glucan glucohydrase, encoded by AGL161C or AGL208C.
- maltose => 2 alpha-D-glucose in the cytoplasm. glucan 1,4-alpha-glucosidase, encoded by AEL276C.
- CoA => 2 H(+) + pantetheine 4'-phosphate + Adenosine 3',5'-bisphosphate in the mitochondrion. acyl carrier protein synthase, mitochondrial, encoded by ACR129W.
- ATP + pantetheine 4'-phosphate => dephospho-CoA + diphosphate in the mitochondrion. Phospho-pantethiene adenylyltransferase, encoded by AGL356C.
- dephospho-CoA + ATP => CoA + ADP in the mitochondrion. Dephosphocoa kinase, encoded by AGL110C.
- 2 hydrogen peroxide => oxygen in the cytoplasm. Catalase T, encoded by AGL256W.
- ubiquinone-9 + FADH2 <=> ubiquinol + FAD in the mitochondrion. Succinate dehydrogenase [ubiquinone] cytochrome b subunit, mitochondrial, encoded by AFR207C and ACR052W and ACL065C and AGL137W.
- 2 5-aminolevulinate => porphobilinogen in the cytoplasm. Porphobilinogen synthase, encoded by AGR015C.
- 4 porphobilinogen => 4 NH3 + hydroxymethylbilane in the cytoplasm. Porphobilinogen deaminase, encoded by ABL107C.
- hydroxymethylbilane => uroporphyrinogen III in the cytoplasm. Uroporphyrinogen-III synthase, encoded by AER351W.
- uroporphyrinogen III => 4 CO2 + coproporphyrinogen in the cytoplasm. Uroporphyrinogen decarboxylase, encoded by AGL210C.
- oxygen + coproporphyrinogen => 2 CO2 + protoporphyrinogen in the cytoplasm. Coproporphyrinogen III oxidase, encoded by AGR030C.
- 3-isopropylmalate <=> 2-isopropylmalate in the cytoplasm. 3-isopropylmalate dehydratase, encoded by AGR169W.
- 2-isopropylmaleate <=> 2-isopropylmalate in the cytoplasm. 3-isopropylmalate dehydratase, encoded by AGR169W.
- ATP + beta-D-glucose => ADP + alpha-D-glucose 6-phosphate in the cytoplasm. Hexokinase-1, encoded by AFR279C.
- ATP + L-tryptophan + tRNA(Trp) => diphosphate + L-tryptophanyl-tRNA(Trp) + AMP in the mitochondrion. Tryptophanyl-tRNA synthetase, mitochondrial, encoded by ACR089C.
- fumarate <=> malate in the mitochondrion. Fumarate hydratase, mitochondrial, encoded by ACR013C.
- CoA + ATP + decanoic acid => AMP + decanoyl-CoA + diphosphate in the peroxisome. Long-chain-fatty-acid--CoA ligase 2,, encoded by ADR052W.
- CoA + ATP + lauric acid => AMP + diphosphate + lauroyl-CoA in the peroxisome. Long-chain-fatty-acid--CoA ligase 2, encoded by ADR052W.
- CoA + tetradecanoyl-9-ene acid + ATP => AMP + tetradecanoyl-9-ene-CoA + diphosphate in the cytoplasm. Long-chain-fatty-acid--CoA ligase 4, encoded by ABL018C.
- CoA + oleic acid + ATP => AMP + octadecanoyl-9-ene-CoA + diphosphate in the cytoplasm. Long-chain-fatty-acid--CoA ligase 4, encoded by ABL018C.
- CoA + hexadecanoyl-9-ene acid + ATP => hexadecanoyl-9-ene-CoA + AMP + diphosphate in the cytoplasm. Long-chain-fatty-acid--CoA ligase 4, encoded by ABL018C.
- oxygen + 2-nonaprenyl-6-methoxyphenol => 2-nonaprenyl-6-methoxy-1,4-benzoquinone in the mitochondrion. 2-octaprenyl-6-methoxyphenol hydroxylase, encoded by AFR648W.
- S-adenosyl-L-methionine + 2-nonaprenyl-6-methoxy-1,4-benzoquinone => S-adenosyl-L-homocysteine + 2-nonaprenyl-3-methyl-6-methoxy-1,4-benzoquinone in the mitochondrion. Ubiquinone biosynthesis methyltransferase COQ5, mitochondrial, encoded by AGL103W and AAR181W and ACL147W and AFR648W and ABL132W and ADR115W and ACL162C.
- 2-nonaprenyl-3-methyl-6-methoxy-1,4-benzoquinone + oxygen => 3-demethylubiquinone-9 in the mitochondrion. Ubiquinone biosynthesis monooxygenase COQ6, encoded by AGL103W and AAR181W and ACL147W and AFR648W and ABL132W and ADR115W and ACL162C.
- 3-demethylubiquinone-9 + S-adenosyl-L-methionine => S-adenosyl-L-homocysteine + ubiquinol in the mitochondrion. Hexaprenyldihydroxybenzoate methyltransferase, mitochondrial, encoded by AGL103W and AAR181W and ACL147W and AFR648W and ABL132W and ADR115W and ACL162C.
- protoporphyrin => heme in the mitochondrion. Ferrochelatase, mitochondrial, encoded by AGR272W.
- ATP + nicotinamide mononucleotide => diphosphate + NAD(+) in the mitochondrion. Nicotinamide-nucleotide adenylyltransferase 1, encoded by AGR022C.
- fumarate + FADH2 <=> FAD + succinate in the mitochondrion. Fumarate reductase, encoded by AFR367W.
- ADP => phosphate + AMP in the cytoplasm. nucleoside-diphosphatase (ADP), encoded by ADR006W.
- GDP => phosphate + GMP in the cytoplasm. nucleoside-diphosphatase (GDP), encoded by ADR006W and AFR362C.
- CTP + phosphatidate <=> CDP-diacylglycerol + diphosphate in the mitochondrion. Phosphatidate cytidylyltransferase, encoded by AEL084W.
- CDP-diacylglycerol + phosphatidylglycerol => CMP + cardiolipin in the mitochondrion. Cardiolipin synthetase, encoded by ADR084C.
- CDP-diacylglycerol + sn-glycerol 3-phosphate <=> CMP + phosphatidylglycerophosphate in the mitochondrion. CDP-diacylglycerol--glycerol-3-phosphate 3-phosphatidyltransferase, encoded by AAL003W.
- phosphatidylglycerophosphate => phosphatidylglycerol + phosphate in the mitochondrion. Phosphatidylglycerol phosphate phosphatase A, no gene assigned.
- phosphatidylglycerol => sn-glycerol 3-phosphate + diacylglycerol in the mitochondrion. Phosphatidyl Glycerol phospholipase C;, encoded by AFL096C.
- CDP-diacylglycerol + L-serine <=> CMP + phosphatidylserine in the mitochondrion. CDP-diacylglycerol--serine O-phosphatidyltransferase, encoded by AER357C.
- phosphatidylserine => CO2 + phosphatidylethanolamines in the mitochondrion. Phosphatidylserine decarboxylase proenzyme 1, mitochondrial, encoded by AFR022C.
- ATP + deoxyribose => ADP + 2-deoxy-D-ribose 5-phosphate in the cytoplasm. Probable ribokinase, encoded by AFR626W.
- CoA + O-acetylcarnitine => acetyl-CoA + carnitinium in the mitochondrion. Putative mitochondrial carnitine O-acetyltransferase, encoded by AER224W.
- AMP => phosphate + adenosine in the cytoplasm. 5'-nucleotidase, no gene assigned.
- L-threonine => 2-oxobutanoate + NH3 in the mitochondrion. Threonine dehydratase, mitochondrial, encoded by ACR232C.
- GTP => diphosphate + formate + 2,5-diamino-6-hydroxy-4-(5'-phosphoribosylamino)-pyrimidine in the cytoplasm. GTP cyclohydrolase-2, encoded by ADL296C.
- NADPH + 2,5-diamino-6-hydroxy-4-(5'-phosphoribosylamino)-pyrimidine => NADP(+) + 2,5-diamino-6-ribitylamino-4(3H)-pyrimidinone 5'-phosphate in the cytoplasm. 5-amino-6-(5-phosphoribosylamino)uracil reductase, encoded by AER037C.
- 2,5-diamino-6-ribitylamino-4(3H)-pyrimidinone 5'-phosphate => NH3 + 5-amino-6-(5'-phosphoribitylamino)uracil in the cytoplasm. 2,5-diamino-6-ribitylamino-4(3H)-pyrimidinone 5'-phosphate deaminase, encoded by AEL091C.
- 5-amino-6-(5'-phosphoribitylamino)uracil => phosphate + 4-(1-D-ribitylamino)-5-amino-2,6-dihydroxypyrimidine in the cytoplasm. Pyrimidine phosphatase, no gene assigned.
- ATP + L-lysine + tRNA(Lys) => diphosphate + L-lysyl-tRNA(Lys) + AMP in the mitochondrion. Lysyl-tRNA synthetase, mitochondrial, encoded by AER362W and AER401W.
- GTP => 7,8-dihydroneopterin 3'-triphosphate + formate in the cytoplasm. GTP cyclohydrolase 1, encoded by AGR335C.
- 7,8-dihydroneopterin 3'-triphosphate => 3 phosphate + 7,8-dihydroneopterin in the cytoplasm. Alkaline phosphatase, encoded by AGL260W.
- 7,8-dihydroneopterin => 2-amino-6-(hydroxymethyl)-7,8-dihydropteridin-4-ol + glycolaldehyde in the cytoplasm. Dihydroneopterin aldolase, encoded by AFR647C.
- ATP + 2-amino-6-(hydroxymethyl)-7,8-dihydropteridin-4-ol => AMP + (2-amino-4-hydroxy-7,8-dihydropteridin-6-yl)methyl trihydrogen diphosphate in the cytoplasm. 2-amino-4-hydroxy-6-hydroxymethyldihydropteridine pyrophosphokinase, encoded by AFR647C.
- 7,8-dihydroneopterin 3'-triphosphate => diphosphate + 7,8-dihydroneopterin 3'-phosphate in the cytoplasm. Dihydroneopterin triphosphate pyrophosphorylase, no gene assigned.
- 7,8-dihydroneopterin 3'-phosphate => phosphate + 7,8-dihydroneopterin in the cytoplasm. ATPase GET3, encoded by ADR285W.
- 3',5'-cyclic dAMP => dAMP in the cytoplasm. 3',5'-cyclic-nucleotide phosphodiesterase 2, encoded by ADR395C.
- dAMP => phosphate + deoxyadenosine in the cytoplasm. 5'-nucleotidase, no gene assigned.
- 3',5'-cyclic IMP => IMP in the cytoplasm. 3',5'-cyclic-nucleotide phosphodiesterase 2, encoded by ADR395C.
- 3',5'-cyclic CMP => CMP in the cytoplasm. 3',5'-cyclic-nucleotide phosphodiesterase 2, encoded by ADR395C.
- 2 hydrogen peroxide => oxygen in the peroxisome. Peroxisomal catalase A, encoded by AGL256W.
- ATP => 2 phosphate + AMP in the cytoplasm. ATP diphosphohydrolase, encoded by ADR006W.
- ADP + ATP => P1,P4-bis(5'-adenosyl) tetraphosphate + phosphate in the cytoplasm. ATP adenylyltransferase, encoded by AFR730W.
- 2-hexaprenyl-6-methoxyphenol + oxygen => 2-hexaprenyl-6-methoxy-1,4-benzoquinone in the mitochondrion. 2-octaprenyl-6-methoxyphenol hydroxylase, encoded by AFR648W.
- 2-hexaprenyl-6-methoxy-1,4-benzoquinone + S-adenosyl-L-methionine => 2-hexaprenyl-3-methyl-6-methoxy-1,4-benzoquinone + S-adenosyl-L-homocysteine in the mitochondrion. Ubiquinone biosynthesis methyltransferase COQ5, mitochondrial, encoded by AGL103W and AAR181W and ACL147W and AFR648W and ABL132W and ADR115W and ACL162C.
- 2-hexaprenyl-3-methyl-6-methoxy-1,4-benzoquinone + oxygen => 3-demethylubiquinone-6 in the mitochondrion. Ubiquinone biosynthesis monooxygenase COQ6, encoded by AGL103W and AAR181W and ACL147W and AFR648W and ABL132W and ADR115W and ACL162C.
- 3-demethylubiquinone-6 + S-adenosyl-L-methionine => S-adenosyl-L-homocysteine + ubiquinol-6 in the mitochondrion. Hexaprenyldihydroxybenzoate methyltransferase, mitochondrial, encoded by AGL103W and AAR181W and ACL147W and AFR648W and ABL132W and ADR115W and ACL162C.
- diphosphate => 2 phosphate in the cytoplasm. Inorganic pyrophosphatase, encoded by AER015C or AER283W.
- UDP => UMP + phosphate in the cytoplasm. nucleoside-diphosphatase (UDP), encoded by ADR006W.
- C20-9-ene acid + CoA + ATP => C20-9-ene-CoA + AMP + diphosphate in the cytoplasm. Long-chain-fatty-acid--CoA ligase 4, encoded by ABL018C.
- raffinose => sucrose in the extracellular. Invertase, encoded by AFR529W.
- sucrose => alpha-D-glucose + D-fructose in the extracellular. Invertase 2, encoded by AFR529W.
- D-xylose => Xylitol in the cytoplasm. Aldose, encoded by ACL107C.
- ATP => ADP + phosphate in the cytoplasm. Plasma membrane ATPase 1, encoded by AGL085C.
- ATP => 3',5'-cyclic AMP + diphosphate in the cytoplasm. Adenylate cyclase, encoded by AAL162C.
- methylamine + oxygen <=> NH3 + hydrogen peroxide + formaldehyde in the cytoplasm. methylamine:oxygen oxidoreductase (deaminating) (copper-containing), encoded by AGL073W.
- C20-9-ene acid + CoA + ATP => C20-9-ene-CoA + AMP + diphosphate in the peroxisome. Very long-chain fatty acyl-CoA synthetase, encoded by ACL174W.
- C20-9-ene-CoA + oxygen => trans-2-C201-CoA + hydrogen peroxide in the peroxisome. Acyl-coenzyme A oxidase, encoded by AER358C.
- trans-2-C201-CoA => 3-hydroxy-C201-CoA in the peroxisome. Acyl-coenzyme A oxidase, encoded by AER358C.
- 3-hydroxy-C201-CoA + NAD(+) => 3-keto-C201-CoA + NADH in the peroxisome. D-3-hydroxyacyl-CoA dehydrogenase, encoded by AGL060W.
- 3-keto-C201-CoA + CoA => acetyl-CoA + octadecanoyl-9-ene-CoA in the peroxisome. 3-ketoacyl-CoA thiolase, peroxisomal, encoded by AFR302W.
- oxygen + octadecanoyl-9-ene-CoA => hydrogen peroxide + trans-2-C181-CoA in the peroxisome. Acyl-coenzyme A oxidase, encoded by AER358C.
- trans-2-C181-CoA => 3-hydroxy-C181-CoA in the peroxisome. Acyl-coenzyme A oxidase, encoded by AER358C.
- 3-hydroxy-C181-CoA + NAD(+) => 3-keto-C181-CoA + NADH in the peroxisome. D-3-hydroxyacyl-CoA dehydrogenase, encoded by AGL060W.
- 3-keto-C181-CoA + CoA => acetyl-CoA + hexadecanoyl-9-ene-CoA in the peroxisome. 3-ketoacyl-CoA thiolase, peroxisomal, encoded by AFR302W.
- oxygen + hexadecanoyl-9-ene-CoA => hydrogen peroxide + trans-2-C161-CoA in the peroxisome. Acyl-coenzyme A oxidase, encoded by AER358C.
- trans-2-C161-CoA => trans-3-C16-CoA in the peroxisome. Peroxisomal 2,4-dienoyl-CoA reductase SPS19, encoded by ABL163W.
- trans-2-C161-CoA => 3-hydroxy-C161-CoA in the peroxisome. Acyl-coenzyme A oxidase, encoded by AER358C.
- 3-hydroxy-C161-CoA + NAD(+) => 3-keto-C161-CoA + NADH in the peroxisome. D-3-hydroxyacyl-CoA dehydrogenase, encoded by AGL060W.
- 3-keto-C161-CoA + CoA => acetyl-CoA + tetradecanoyl-9-ene-CoA in the peroxisome. 3-ketoacyl-CoA thiolase, peroxisomal, encoded by AFR302W.
- oxygen + tetradecanoyl-9-ene-CoA => hydrogen peroxide + trans-2-C141-CoA in the peroxisome. Acyl-coenzyme A oxidase, encoded by AER358C.
- trans-2-C141-CoA => trans-3-C14-CoA in the peroxisome. Peroxisomal 2,4-dienoyl-CoA reductase SPS19, encoded by ABL163W.
- trans-2-C141-CoA => 3-hydroxy-C141-CoA in the peroxisome. Acyl-coenzyme A oxidase, encoded by AER358C.
- 3-hydroxy-C141-CoA + NAD(+) + NADPH => 3-keto-C141-CoA + NADH + NADP(+) in the peroxisome. D-3-hydroxyacyl-CoA dehydrogenase, encoded by AGL060W.
- 3-keto-C141-CoA + CoA => acetyl-CoA + lauroyl-CoA in the peroxisome. 3-ketoacyl-CoA thiolase, peroxisomal, encoded by AFR302W.
- NADP(+) + isocitrate => NADPH + oxalosuccinate in the peroxisome. Isocitrate dehydrogenase [NADP], encoded by AAL022W or AER061C.
- oxalosuccinate => 2-oxoglutarate + CO2 in the peroxisome. Isocitrate dehydrogenase [NADP], encoded by AAL022W or AER061C.
- trans-2-C181-CoA => trans-3-C18-CoA in the peroxisome. Peroxisomal 2,4-dienoyl-CoA reductase SPS19, encoded by ABL163W.
- C24-9-ene acid + CoA + ATP => C24-9-ene-CoA + AMP + diphosphate in the peroxisome. Very long-chain fatty acyl-CoA synthetase, encoded by ACL174W.
- C24-9-ene-CoA + oxygen => trans-2-C241-CoA + hydrogen peroxide in the peroxisome. Acyl-coenzyme A oxidase, encoded by AER358C.
- trans-2-C241-CoA => 3-hydroxy-C241-CoA in the peroxisome. Acyl-coenzyme A oxidase, encoded by AER358C.
- 3-hydroxy-C241-CoA + NAD(+) => 3-keto-C241-CoA + NADH in the peroxisome. D-3-hydroxyacyl-CoA dehydrogenase, encoded by AGL060W.
- 3-keto-C241-CoA + CoA => C22-CoA + acetyl-CoA in the peroxisome. 3-ketoacyl-CoA thiolase, peroxisomal, encoded by AFR302W.
- C22-CoA + oxygen => trans-2-C22-CoA + hydrogen peroxide in the peroxisome. Acyl-coenzyme A oxidase, encoded by AER358C.
- trans-2-C22-CoA => 3-hydroxy-C22-CoA in the peroxisome. Acyl-coenzyme A oxidase, encoded by AER358C.
- 3-hydroxy-C22-CoA + NAD(+) => 3-keto-C22-CoA + NADH in the peroxisome. D-3-hydroxyacyl-CoA dehydrogenase, encoded by AGL060W.
- 3-keto-C22-CoA + CoA => C20-CoA + acetyl-CoA in the peroxisome. 3-ketoacyl-CoA thiolase, peroxisomal, encoded by AFR302W.
- C20-CoA + oxygen => trans-2-C20-CoA + hydrogen peroxide in the peroxisome. Acyl-coenzyme A oxidase, encoded by AER358C.
- trans-2-C20-CoA => 3-hydroxy-C20-CoA in the peroxisome. Acyl-coenzyme A oxidase, encoded by AER358C.
- 3-hydroxy-C20-CoA + NAD(+) => 3-keto-C20-CoA + NADH in the peroxisome. D-3-hydroxyacyl-CoA dehydrogenase, encoded by AGL060W.
- 3-keto-C20-CoA + CoA => acetyl-CoA + octadecanoyl-CoA in the peroxisome. 3-ketoacyl-CoA thiolase, peroxisomal, encoded by AFR302W.
- oxygen + octadecanoyl-CoA => hydrogen peroxide + trans-2-C18-CoA in the peroxisome. Acyl-coenzyme A oxidase, encoded by AER358C.
- C26-9-ene acid + CoA + ATP => C26-9-ene-CoA + AMP + diphosphate in the peroxisome. Very long-chain fatty acyl-CoA synthetase, encoded by ACL174W.
- C26-9-ene-CoA + oxygen => trans-2-C261-CoA + hydrogen peroxide in the peroxisome. Acyl-coenzyme A oxidase, encoded by AER358C.
- trans-2-C261-CoA => 3-hydroxy-C261-CoA in the peroxisome. Acyl-coenzyme A oxidase, encoded by AER358C.
- 3-hydroxy-C261-CoA + NAD(+) => 3-keto-C261-CoA + NADH in the peroxisome. D-3-hydroxyacyl-CoA dehydrogenase, encoded by AGL060W.
- 3-keto-C261-CoA + CoA => C24-9-ene-CoA + acetyl-CoA in the peroxisome. 3-ketoacyl-CoA thiolase, peroxisomal, encoded by AFR302W.
- ATP + riboflavin => FMN + ADP in the mitochondrion. Riboflavin kinase, encoded by ABL109W.
- ATP + FMN => diphosphate + FAD in the mitochondrion. FAD synthetase, no gene assigned.
- (R)-S-lactoylglutathione <=> (R)-lactate + glutathione in the mitochondrion. Hydroxyacylglutathione hydrolase, mitochondrial, encoded by ACR084C.
- (R)-lactate + 2 ferricytochrome c => 2 ferrocytochrome c + pyruvate in the mitochondrion. D-lactate dehydrogenase [cytochrome] 1, mitochondrial, encoded by AER321W.
- oxygen + 4 ferrocytochrome c + 6 H(+) => 4 ferricytochrome c in the mitochondrion. Cytochrome c oxidase subunit 1, encoded by AMI002W and AMI001W and AMI003W and AER063W and AFR193W and AFR196C and ACL110W and AFR360W and ADR240C and AER062C and AGL216W and ADL243W.
- 2 ferricytochrome c + ubiquinol + 1.5 H(+) => 2 ferrocytochrome c + ubiquinone-9 in the mitochondrion. Cytochrome b-c1 complex subunit Rieske, mitochondrial, encoded by AEL067W and AMI008W and ADR208W and ABR146W and ACL199C and ACL199C and ADL124C and AFR731W and AEL121W and AAL145W and AGL059C.
- 2 ferricytochrome c + ubiquinol-6 => 2 ferrocytochrome c + ubiquinone-6 in the mitochondrion. Ubiquinol:ferricytochrome-c oxidoreductase, encoded by AMI008W and ABR146W and AFR731W and AEL067W and ADL124C and AAL145W and AGL059C and AEL121W and AFR360W and ADR208W and ACL199C.
- ATP + beta-D-glucose => ADP + beta-D-glucose 6-phosphate in the cytoplasm. Glucokinase GLK1, encoded by AFR716C.
- UDP + ergosterol 3-beta-D-glucoside => ergosterol + UDPglucose in the cytoplasm. UDP-glucose:ergosterol glucosyltransferase, encoded by AFR681W.
- diacylglycerol pyrophosphate => phosphate + phosphatidate in the cytoplasm. Lipid phosphate phosphatase 1, encoded by AFR693C.
- GTP => diphosphate + 3',5'-cyclic GMP in the cytoplasm. nan, encoded by AAL162C.
- 3',5'-cyclic GMP => GMP in the cytoplasm. 3',5'-cyclic-nucleotide phosphodiesterase 2, encoded by ADR395C.
- phosphatidylethanolamine => glycerophosphatidylethanolamide + acyl acids in the cytoplasm. nan, encoded by AER124W.
- glycerophosphatidylethanolamine => sn-glycerol 3-phosphate + ethanolamine in the cytoplasm. nan, encoded by AGR223W.
- ATP + ethanolamine => ADP + ethanolamine phosphate in the cytoplasm. Ethanolamine kinase, encoded by AGL199C.
- 5-phospho-alpha-D-ribose 1-diphosphate + quinolinate => diphosphate + CO2 + nicotinate D-ribonucleotide in the mitochondrion. Nicotinate-nucleotide pyrophosphorylase [carboxylating], encoded by AFR271W.
- phosphatidylethanolamine => phosphatidate + ethanolamine in the cytoplasm. nan, encoded by AFR071W.
- ATP + D-fructose 1-phosphate => ADP + beta-D-fructofuranose 1,6-bisphosphate in the cytoplasm. 1-phosphofructokinase (fructose 1-phosphate kinase), no gene assigned.
- AMP + GTP <=> ADP + GDP in the mitochondrion. Adenylate kinase 2, encoded by AGR115C.
- acyl acids + monolysocardiolipin => cardiolipin in the mitochondrion. nan, encoded by AGR254C.
- CoA + ATP + stearic acid => AMP + diphosphate + octadecanoyl-CoA in the peroxisome. Very long-chain fatty acyl-CoA synthetase, encoded by ACL174W.
- CoA + ATP + C26-acid => AMP + diphosphate + C26-CoA in the cytoplasm. Long-chain-fatty-acid--CoA ligase 3, encoded by ABL018C.
- CoA + ATP + C24-acid => C24-CoA + AMP + diphosphate in the cytoplasm. Long-chain-fatty-acid--CoA ligase 3, encoded by ABL018C.
- C22-acid + CoA + ATP => C22-CoA + AMP + diphosphate in the cytoplasm. Long-chain-fatty-acid--CoA ligase 3, encoded by ABL018C.
- C26-9-ene acid + CoA + ATP => C26-9-ene-CoA + AMP + diphosphate in the cytoplasm. Long-chain-fatty-acid--CoA ligase 4, encoded by ABL018C.
- C24-9-ene acid + CoA + ATP => C24-9-ene-CoA + AMP + diphosphate in the cytoplasm. Long-chain-fatty-acid--CoA ligase 4, encoded by ABL018C.
- AMP + ATP <=> 2 ADP in the cytoplasm. Adenylate kinase cytosolic, encoded by AGR187W.
- AMP + GTP <=> ADP + GDP in the cytoplasm. Adenylate kinase cytosolic, encoded by AGR187W.
- YE [external] => 0.037454 L-arginine [cytoplasm] + 0.16282 L-glutamate [cytoplasm] + 0.00035447 L-cysteine [cytoplasm] + 0.012323 L-tyrosine [cytoplasm] + 0.10325 L-aspartate [cytoplasm] + 0.00088354 L-tryptophan [cytoplasm] + 0.043294 L-proline [cytoplasm] + 0.065608 L-lysine [cytoplasm] + 0.096127 glycine [cytoplasm] + 0.075607 L-valine [cytoplasm] + 0.050384 L-serine [cytoplasm] + 0.04701 L-threonine [cytoplasm] + 0.12345 L-alanine [cytoplasm] + 0.018662 L-histidine [cytoplasm] + 0.05008 L-isoleucine [cytoplasm] + 0.06785 L-leucine [cytoplasm] + 0.01254 L-methionine [cytoplasm] + 0.032295 L-phenylalanine [cytoplasm]. Yeuptake, no gene assigned. Closed in the default model.
- dGMP => phosphate + deoxyguanosine in the cytoplasm. 5'-nucleotidase, no gene assigned.
- C20-acid + CoA + ATP => C20-CoA + AMP + diphosphate in the cytoplasm. Long-chain-fatty-acid--CoA ligase 3, encoded by ABL018C.
- phosphatidylethanolamine => 1-acyl-sn-glycero-3-phosphoethanolamine + acyl acids in the cytoplasm. Lysophospholipase NTE1, encoded by AER124W.
- 1-acyl-sn-glycero-3-phosphoethanolamine => glycerophosphoethanolamine + acyl acids in the cytoplasm. nan, encoded by AER124W.
- glycerophosphoethanolamine => sn-glycerol 3-phosphate + ethanolamine in the cytoplasm. Glycerophosphodiester phosphodiesterase GDE1, encoded by AGR223W.
- octadecanoyl-9,12-diene-CoA + oxygen => trans-2-C182-CoA + hydrogen peroxide in the peroxisome. Acyl-coenzyme A oxidase, encoded by AER358C.
- trans-2-C182-CoA => 3-hydroxy-C182-CoA in the peroxisome. Acyl-coenzyme A oxidase, encoded by AER358C.
- 3-hydroxy-C182-CoA + NAD(+) + NADPH => 3-keto-C182-CoA + NADH + NADP(+) in the peroxisome. D-3-hydroxyacyl-CoA dehydrogenase, encoded by AGL060W.
- 3-keto-C182-CoA + CoA => acetyl-CoA + hexadecanoyl-9-ene-CoA in the peroxisome. 3-ketoacyl-CoA thiolase, peroxisomal, encoded by AFR302W.
- linoleic acid + CoA + ATP => octadecanoyl-9,12-diene-CoA + AMP + diphosphate in the cytoplasm. Long-chain-fatty-acid--CoA ligase 3, encoded by ABL018C.
- C22-acid + CoA + ATP => C22-CoA + AMP + diphosphate in the peroxisome. Very long-chain fatty acyl-CoA synthetase, encoded by ACL174W.
- C20-acid + CoA + ATP => C20-CoA + AMP + diphosphate in the peroxisome. Very long-chain fatty acyl-CoA synthetase, encoded by ACL174W.
- D-gluconate + ATP => ADP + 6-phospho-D-gluconate in the cytoplasm. phosphotransferase, encoded by ADR164C.
- AMP => NH3 + IMP in the cytoplasm. AMP deaminase, encoded by ABR204C.
- AMP => D-ribose 5-phosphate + adenine in the cytoplasm. AMP deaminase, encoded by ADR119W or ABR204C.
- CoA + ATP + palmitic acid => AMP + diphosphate + palmitoyl-CoA in the peroxisome. Very long-chain fatty acyl-CoA synthetase, encoded by ACL174W or AAR168C.
- CoA + ATP + hexadecanoyl-9-ene acid => AMP + diphosphate + hexadecanoyl-9-ene-CoA in the peroxisome. Very long-chain fatty acyl-CoA synthetase, encoded by ACL174W.
- CoA + ATP + tetradecanoyl-9-ene acid => AMP + diphosphate + tetradecanoyl-9-ene-CoA in the peroxisome. Very long-chain fatty acyl-CoA synthetase, encoded by ACL174W.
- CoA + ATP + oleic acid => AMP + diphosphate + octadecanoyl-9-ene-CoA in the peroxisome. Very long-chain fatty acyl-CoA synthetase, encoded by ACL174W.
- CoA + ATP + C26-acid => AMP + diphosphate + C26-CoA in the peroxisome. Very long-chain fatty acyl-CoA synthetase, encoded by ACL174W.
- oxygen + C26-CoA => trans-2-C26-CoA + hydrogen peroxide in the peroxisome. Acyl-coenzyme A oxidase, encoded by AER358C.
- trans-2-C26-CoA => 3-hydroxy-C26-CoA in the peroxisome. Acyl-coenzyme A oxidase, encoded by AER358C.
- 3-hydroxy-C26-CoA + NAD(+) => 3-keto-C26-CoA + NADH in the peroxisome. D-3-hydroxyacyl-CoA dehydrogenase, encoded by AGL060W.
- 3-keto-C26-CoA + CoA => acetyl-CoA + C24-CoA in the peroxisome. 3-ketoacyl-CoA thiolase, peroxisomal, encoded by AFR302W.
- oxygen + C24-CoA => trans-2-C24-CoA + hydrogen peroxide in the peroxisome. Acyl-coenzyme A oxidase, encoded by AER358C.
- trans-2-C24-CoA => 3-hydroxy-C24-CoA in the peroxisome. Acyl-coenzyme A oxidase, encoded by AER358C.
- 3-hydroxy-C24-CoA + NAD(+) => 3-keto-C24-CoA + NADH in the peroxisome. D-3-hydroxyacyl-CoA dehydrogenase, encoded by AGL060W.
- 3-keto-C24-CoA + CoA => C22-CoA + acetyl-CoA in the peroxisome. 3-ketoacyl-CoA thiolase, peroxisomal, encoded by AFR302W.
- CoA + ATP + C24-acid => AMP + diphosphate + C24-CoA in the peroxisome. Very long-chain fatty acyl-CoA synthetase, encoded by ACL174W.
- cellobiose => 2 beta-D-glucose in the extracellular. beta glucosidase, encoded by AER372C.
- allantoin <=> allantoate in the cytoplasm. Allantoinase, encoded by AER218C.
- NADPH + trans-octadec-2-enoyl-[acp] => NADP(+) + stearoyl-[acp] in the mitochondrion. Enoyl-[acyl-carrier protein] reductase [NADPH, B-specific], mitochondrial, encoded by AEL081W. Closed in the default model.
- acyl-carrier protein + malonyl-CoA => malonyl-[acp] + CoA in the mitochondrion. Malonyl CoA-acyl carrier protein transacylase, mitochondrial, encoded by ACR108C. Closed in the default model.
- malonyl-[acp] + decanoyl-[acp] => CO2 + acyl-carrier protein + 3-oxododecanoyl-[acp] in the mitochondrion. 3-oxoacyl-[acyl-carrier-protein] synthase homolog, encoded by ADL072C. Closed in the default model.
- NADPH + 3-oxododecanoyl-[acp] => NADP(+) + (R)-3-hydroxydodecanoyl-[acp] in the mitochondrion. Mitochondrial 3-oxoacyl-[acyl-carrier-protein] reductase, encoded by ABR076C. Closed in the default model.
- (R)-3-hydroxydodecanoyl-[acp] => trans-dodec-2-enoyl-[acp] in the mitochondrion. 3-hydroxyacyl-thioester dehydratase, encoded by AAL038W. Closed in the default model.
- NADPH + trans-dodec-2-enoyl-[acp] => NADP(+) + dodecanoyl-[acp] in the mitochondrion. Enoyl-[acyl-carrier protein] reductase [NADPH, B-specific], mitochondrial, encoded by AEL081W. Closed in the default model.
- malonyl-[acp] + dodecanoyl-[acp] => CO2 + acyl-carrier protein + 3-oxotetradecanoyl-[acp] in the mitochondrion. 3-oxoacyl-[acyl-carrier-protein] synthase homolog, encoded by ADL072C. Closed in the default model.
- NADPH + 3-oxotetradecanoyl-[acp] => NADP(+) + (R)-3-hydroxytetradecanoyl-[acp] in the mitochondrion. Mitochondrial 3-oxoacyl-[acyl-carrier-protein] reductase, encoded by ABR076C. Closed in the default model.
- (R)-3-hydroxytetradecanoyl-[acp] => trans-tetradec-2-enoyl-[acp] in the mitochondrion. 3-hydroxyacyl-thioester dehydratase, encoded by AAL038W. Closed in the default model.
- NADPH + trans-tetradec-2-enoyl-[acp] => NADP(+) + tetradecanoyl-[acp] in the mitochondrion. Enoyl-[acyl-carrier protein] reductase [NADPH, B-specific], mitochondrial, encoded by AEL081W. Closed in the default model.
- malonyl-[acp] + tetradecanoyl-[acp] => CO2 + acyl-carrier protein + 3-oxohexadecanoyl-[acp] in the mitochondrion. 3-oxoacyl-[acyl-carrier-protein] synthase homolog, encoded by ADL072C. Closed in the default model.
- NADPH + 3-oxohexadecanoyl-[acp] => NADP(+) + (R)-3-hydroxypalmitoyl-[acp] in the mitochondrion. Mitochondrial 3-oxoacyl-[acyl-carrier-protein] reductase, encoded by ABR076C. Closed in the default model.
- (R)-3-hydroxypalmitoyl-[acp] => trans-hexadec-2-enoyl-[acp] in the mitochondrion. 3-hydroxyacyl-thioester dehydratase, encoded by AAL038W. Closed in the default model.
- NADPH + trans-hexadec-2-enoyl-[acp] => NADP(+) + hexadecanoyl-[acp] in the mitochondrion. Enoyl-[acyl-carrier protein] reductase [NADPH, B-specific], mitochondrial, encoded by AEL081W. Closed in the default model.
- malonyl-[acp] + hexadecanoyl-[acp] => CO2 + acyl-carrier protein + 3-oxostearoyl-[acp] in the mitochondrion. 3-oxoacyl-[acyl-carrier-protein] synthase homolog, encoded by ADL072C. Closed in the default model.
- NADPH + 3-oxostearoyl-[acp] => NADP(+) + 3-hydroxyoctadecanoyl-[acp] in the mitochondrion. Mitochondrial 3-oxoacyl-[acyl-carrier-protein] reductase, encoded by ABR076C. Closed in the default model.
- 3-hydroxyoctadecanoyl-[acp] => trans-octadec-2-enoyl-[acp] in the mitochondrion. 3-hydroxyacyl-thioester dehydratase, encoded by AAL038W. Closed in the default model.
- malonyl-[acp] + octanoyl-[acp] => CO2 + acyl-carrier protein + 3-oxodecanoyl-[acp] in the mitochondrion. 3-oxoacyl-[acyl-carrier-protein] synthase homolog, encoded by ADL072C. Closed in the default model.
- NADPH + 3-oxodecanoyl-[acp] => NADP(+) + (R)-3-hydroxydecanoyl-[acp] in the mitochondrion. Mitochondrial 3-oxoacyl-[acyl-carrier-protein] reductase, encoded by ABR076C. Closed in the default model.
- (R)-3-hydroxydecanoyl-[acp] => trans-dec-2-enoyl-[acp] in the mitochondrion. 3-hydroxyacyl-thioester dehydratase, encoded by AAL038W. Closed in the default model.
- NADPH + trans-dec-2-enoyl-[acp] => NADP(+) + decanoyl-[acp] in the mitochondrion. Enoyl-[acyl-carrier protein] reductase [NADPH, B-specific], mitochondrial, encoded by AEL081W. Closed in the default model.
- acetyl-[acp] + malonyl-[acp] => CO2 + acetoacetyl-[acp] + acyl-carrier protein in the mitochondrion. 3-oxoacyl-[acyl-carrier-protein] synthase homolog, encoded by ADL072C. Closed in the default model.
- NADPH + acetoacetyl-[acp] => NADP(+) + (R)-3-hydroxybutanoyl-[acp] in the mitochondrion. Mitochondrial 3-oxoacyl-[acyl-carrier-protein] reductase, encoded by ABR076C. Closed in the default model.
- (R)-3-hydroxybutanoyl-[acp] => trans-but-2-enoyl-[acp] in the mitochondrion. 3-hydroxyacyl-thioester dehydratase, encoded by AAL038W. Closed in the default model.
- NADPH + trans-but-2-enoyl-[acp] => NADP(+) + butyryl-[acp] in the mitochondrion. Enoyl-[acyl-carrier protein] reductase [NADPH, B-specific], mitochondrial, encoded by AEL081W. Closed in the default model.
- malonyl-[acp] + butyryl-[acp] => CO2 + acyl-carrier protein + 3-oxohexanoyl-[acp] in the mitochondrion. 3-oxoacyl-[acyl-carrier-protein] synthase homolog, encoded by ADL072C. Closed in the default model.
- NADPH + 3-oxohexanoyl-[acp] => NADP(+) + (R)-3-hydroxyhexanoyl-[acp] in the mitochondrion. Mitochondrial 3-oxoacyl-[acyl-carrier-protein] reductase, encoded by ABR076C. Closed in the default model.
- (R)-3-hydroxyhexanoyl-[acp] => trans-hex-2-enoyl-[acp] in the mitochondrion. 3-hydroxyacyl-thioester dehydratase, encoded by AAL038W. Closed in the default model.
- NADPH + trans-hex-2-enoyl-[acp] => NADP(+) + hexanoyl-[acp] in the mitochondrion. Enoyl-[acyl-carrier protein] reductase [NADPH, B-specific], mitochondrial, encoded by AEL081W. Closed in the default model.
- malonyl-[acp] + hexanoyl-[acp] => CO2 + acyl-carrier protein + 3-oxooctanoyl-[acp] in the mitochondrion. 3-oxoacyl-[acyl-carrier-protein] synthase homolog, encoded by ADL072C. Closed in the default model.
- NADPH + 3-oxooctanoyl-[acp] => NADP(+) + (R)-3-hydroxyoctanoyl-[acp] in the mitochondrion. Mitochondrial 3-oxoacyl-[acyl-carrier-protein] reductase, encoded by ABR076C. Closed in the default model.
- (R)-3-hydroxyoctanoyl-[acp] => trans-oct-2-enoyl-[acp] in the mitochondrion. 3-hydroxyacyl-thioester dehydratase, encoded by AAL038W. Closed in the default model.
- NADPH + trans-oct-2-enoyl-[acp] => NADP(+) + octanoyl-[acp] in the mitochondrion. Enoyl-[acyl-carrier protein] reductase [NADPH, B-specific], mitochondrial, encoded by AEL081W. Closed in the default model.
- Hydrogen peroxide + thioredoxin dithiol => thioredoxin disulfide in the mitochondrion. hydrogen peroxide reductase (thioredoxin), mitochondrial, encoded by ACL197W or (AGR368W and AGL229C).
- NADPH + thioredoxin disulfide => NADP(+) + thioredoxin dithiol in the mitochondrion. Thioredoxin reductase 2, mitochondrial, encoded by ACL109C.
- Hydrogen peroxide + 2 Reduced glutathione => Oxidized glutathione in the mitochondrion. glutathione peroxidase, mitochondria, encoded by ADR053W.
- NADPH + Oxidized glutathione => NADP(+) + 2 Reduced glutathione in the mitochondrion. glutathione oxidoreductase, encoded by ADR053W and AGR196W.